AGORA2 Clostridium acetobutylicum DSM 1731: Butanoate metabolism
Organism: Clostridium acetobutylicum DSM 1731
13 reactions and 7 genes.

1. 4-Hydroxybutanoate:NAD+ oxidoreductase (4HBNOX), EC 1.1.1.61
   4-Hydroxybutanoate + NAD+ <=> H+ + NADH + Succinic semialdehyde  (cytosol)
   Genes: SMB_RS08140

2. succinate-semialdehyde dehydrogenase (NAD) (SSALx), EC 1.2.1.16, 1.2.1.24
   H2O + NAD+ + Succinic semialdehyde => 2 H+ + NADH + Succinate  (cytosol)

3. acetolactate decarboxylase (ACLDC), EC 4.1.1.5
   (S)-2-Acetolactate + H+ => (R)-Acetoin + CO2  (cytosol)
   Genes: budA

4. acyl-CoA dehydrogenase (butanoyl-CoA) (ACOAD1i)
   crotonoyl-CoA(4-) + H+ + NADH => Butanoyl-CoA + NAD+  (cytosol)
   Genes: SMB_RS13915

5. butyrate---acetoacetate CoA-transferase (BCOAACT), EC 2.8.3.9
   Acetoacetate + Butanoyl-CoA <=> Acetoacetyl-CoA + Butyrate  (cytosol)
   Genes: ctfA or ctfB

6. acetoacetyl-CoA reductase reversible (PHPB2i)
   Acetoacetyl-CoA + H+ + NADPH => (S)-3-hydroxybutanoyl-CoA(4-) + NADP+  (cytosol)
   Genes: SMB_RS13900

7. (S)-3-Hydroxybutanoyl-coa[c] 3-epimerase (3HBCOAE), EC 5.1.2.3
   (S)-3-hydroxybutanoyl-CoA(4-) <=> (R)-3-hydroxybutanoyl-CoA(4-)  (cytosol)

8. Butyrate kinase, reversible (BUTKr), EC 2.7.2.7
   ATP + Butyrate <=> ADP + Butanoyl phosphate  (cytosol)
   Genes: buk or buk

9. Phosphate butyryltransferase (EC 2.3.1.19) (PBUTT)
   Butanoyl-CoA + phosphate <=> Butanoyl phosphate + CoA  (cytosol)

10. Butanal:NAD+ oxidoreductase (BTALDH), EC 1.2.1.10, 1.2.1.57, 1.2.1.87
   Butanal + CoA + NAD+ <=> Butanoyl-CoA + H+ + NADH  (cytosol)

11. Conversion of crotonoyl-CoA to butyryl-CoA by Bcd-Etf complex (BTCOADH)
   crotonoyl-CoA(4-) + Oxidized ferredoxin + 2 H+ + 2 NADH <=> Butanoyl-CoA + Reduced ferredoxin + 2 NAD+  (cytosol)

12. Ferredoxin:NAD oxidoreductase, generating a proton motive force (FDNADOX_H), EC 1.18.1.3
   Reduced ferredoxin [cytosol] + NAD+ [cytosol] <=> Oxidized ferredoxin [cytosol] + H+ [extracellular space] + NADH [cytosol]

13. Acetoacetate decarboxylase (ADCi)
   Acetoacetate + H+ => Acetone + CO2  (cytosol)

Genes: SMB_RS08140, budA, SMB_RS13915, ctfA, ctfB, buk, SMB_RS13900